One subsystem of Arnold2014_WT_Cntl_Loopless_Rmax (HAHerrmann/FluxSamplingCol0Fum2), a genome-scale metabolic model of Arabidopsis thaliana: 4 reactions and 4 genes.

- 2-(alpha-Hydroxyethyl)thiamine diphosphate + Pyruvate => 2-Acetolactate + ThPP, Thiamine pyrophosphate in the chloroplast. AL synthase (EC 2.2.1.6), encoded by 2*(CSR1 [AT3G48560]). Closed in the default model.
- 2-Acetolactate => 3-Hydroxy-3-methyl-2-oxobutanoic acid in the chloroplast. Ketol-acid reductoisomerase (EC 1.1.1.86), encoded by AT3G58610. Closed in the default model.
- 3-Hydroxy-3-methyl-2-oxobutanoic acid + Nicotinamide adenine dinucleotide phosphate - reduced + H+, proton => Nicotinamide adenine dinucleotide phosphate + 2,3-Dihydroxy-3-methylbutanoate in the chloroplast. Ketol-acid reductoisomerase (EC 1.1.1.86), encoded by AT3G58610. Closed in the default model.
- 2,3-Dihydroxy-3-methylbutanoate => H2O, water + 3-Methyl-2-oxobutanoate in the chloroplast. DH-acid dehydratase (EC 4.2.1.9), encoded by AT3G23940. Closed in the default model.

Subsystem: leucine synthesis, valine synthesis